AGORA2 Erysipelotrichaceae nov ERR2221179: Galactose metabolism
Organism: Erysipelotrichaceae nov ERR2221179
5 reactions and 9 genes.

- D-Glucose 1-phosphate + proton + UTP <=> Diphosphate + UDPglucose in the cytosol. UTP-Glucose-1-Phosphate Uridylyltransferase (EC 2.7.7.9), encoded by ERR2221179.contigs.RAST.CDS.1852.
- UDPglucose <=> UDP-D-galactose(2-) in the cytosol. UDPglucose 4-Epimerase (EC 5.1.3.2), encoded by ERR2221179.contigs.RAST.CDS.11 or ERR2221179.contigs.RAST.CDS.1429 or ERR2221179.contigs.RAST.CDS.1496.
- D-galactopyranose 1-phosphate + proton + UTP <=> Diphosphate + UDP-D-galactose(2-) in the cytosol. Galactose-1-Phosphate Uridylyltransferase (EC 2.7.7.10, 2.7.7.64), encoded by ERR2221179.contigs.RAST.CDS.1773.
- Water + Lactose => D-Galactose + D-glucose in the cytosol. b-galactosidase (EC 3.2.1.23), encoded by ERR2221179.contigs.RAST.CDS.2764 or ERR2221179.contigs.RAST.CDS.2126 or ERR2221179.contigs.RAST.CDS.1163.
- ATP + D-Galactose => ADP + D-galactopyranose 1-phosphate + proton in the cytosol. Galactokinase (EC 2.7.1.6), encoded by ERR2221179.contigs.RAST.CDS.1775.